Pathway: Propanoate metabolism - Microbacterium sp. BH-3-3-3
KEGG pathway mih00640
Organism: Microbacterium sp. BH-3-3-3 (Prokaryotes > Bacteria > Actinomycetota > Microbacterium)
The steps and any description are KEGG's general ones. This genome's genes are matched to them by orthology.
Class: Metabolism > Carbohydrate metabolism

Reactions
- Propanoyl-CoA <=> Propenoyl-CoA. Propanoyl-CoA + Oxygen <=> Propenoyl-CoA + Hydrogen peroxide (R12356, EC 1.3.3.6). Catalysed by acyl-CoA oxidase: BJP65_07220.
- Propenoyl-CoA <=> 3-Hydroxypropionyl-CoA. 3-Hydroxypropionyl-CoA <=> Propenoyl-CoA + H2O (R03045, EC 4.2.1.17). Catalysed by enoyl-CoA hydratase: BJP65_10640.
- 3-Oxopropanoate => Acetyl-CoA. 3-Oxopropanoate + CoA + NAD+ <=> Acetyl-CoA + CO2 + NADH + H+ (R00705, EC 1.2.1.18, 1.2.1.27). Catalysed by malonate-semialdehyde dehydrogenase (acetylating) / methylmalonate-semialdehyde dehydrogenase: BJP65_09480.
- 3-Oxopropanoate => Acetyl-CoA. 3-Oxopropanoate + CoA + NADP+ <=> Acetyl-CoA + CO2 + NADPH + H+ (R00706, EC 1.2.1.18). Catalysed by malonate-semialdehyde dehydrogenase (acetylating) / methylmalonate-semialdehyde dehydrogenase: BJP65_09480.
- Propanoyl-CoA => (S)-Methylmalonyl-CoA. ATP + Propanoyl-CoA + HCO3- <=> ADP + Orthophosphate + (S)-Methylmalonyl-CoA (R01859, EC 6.4.1.3). Catalysed by acetyl-CoA/propionyl-CoA/long-chain acyl-CoA carboxylase, biotin carboxylase, biotin carboxyl carrier protein: BJP65_04820; propionyl-CoA/long-chain acyl-CoA carboxylase carboxyl transferase subunit: BJP65_04785.
- 2-Methylcitrate => (Z)-But-2-ene-1,2,3-tricarboxylate. 2-Methylcitrate <=> (Z)-But-2-ene-1,2,3-tricarboxylate + H2O (R04424, EC 4.2.1.79). Catalysed by 2-methylcitrate dehydratase: BJP65_10600.
- (2S,3R)-3-Hydroxybutane-1,2,3-tricarboxylate <=> Succinate. (2S,3R)-3-Hydroxybutane-1,2,3-tricarboxylate <=> Pyruvate + Succinate (R00409, EC 4.1.3.30). Catalysed by methylisocitrate lyase: BJP65_10605.
- Propanoyl-CoA <=> Propionyladenylate. Propionyladenylate + CoA <=> AMP + Propanoyl-CoA (R00926, EC 6.2.1.1). Catalysed by acetyl-CoA synthetase: BJP65_13680, BJP65_12510.
- Propionyladenylate <=> Propanoate. ATP + Propanoate <=> Diphosphate + Propionyladenylate (R01354, EC 6.2.1.1). Catalysed by acetyl-CoA synthetase: BJP65_13680, BJP65_12510.
- Propanoyl phosphate <=> Propanoyl-CoA. Propanoyl-CoA + Orthophosphate <=> Propanoyl phosphate + CoA (R00921, EC 2.3.1.8). Catalysed by phosphate acetyltransferase: BJP65_13515.
- Thiamin diphosphate + 2-Oxobutanoate => 2-(alpha-Hydroxypropyl)thiamine diphosphate. 2-Oxobutanoate + Thiamin diphosphate <=> 2-(alpha-Hydroxypropyl)thiamine diphosphate + CO2 (R10996, EC 1.2.4.4). Catalysed by 2-oxoisovalerate dehydrogenase E1 component subunit alpha: BJP65_09430, BJP65_01940; 2-oxoisovalerate dehydrogenase E1 component subunit beta: BJP65_09435, BJP65_01935.
- 2-(alpha-Hydroxypropyl)thiamine diphosphate + Enzyme N6-(lipoyl)lysine <=> Enzyme N6-(S-propyldihydrolipoyl)lysine + Thiamin diphosphate (R10997, EC 1.2.4.4). Catalysed by 2-oxoisovalerate dehydrogenase E1 component subunit alpha: BJP65_09430, BJP65_01940; 2-oxoisovalerate dehydrogenase E1 component subunit beta: BJP65_09435, BJP65_01935.
- Enzyme N6-(S-propyldihydrolipoyl)lysine => Enzyme N6-(dihydrolipoyl)lysine + Propanoyl-CoA. Propanoyl-CoA + Enzyme N6-(dihydrolipoyl)lysine <=> CoA + Enzyme N6-(S-propyldihydrolipoyl)lysine (R10998, EC 2.3.1.168). Catalysed by 2-oxoisovalerate dehydrogenase E2 component (dihydrolipoyl transacylase): BJP65_01930, BJP65_09440.
- Enzyme N6-(dihydrolipoyl)lysine => Enzyme N6-(lipoyl)lysine. Enzyme N6-(dihydrolipoyl)lysine + NAD+ <=> Enzyme N6-(lipoyl)lysine + NADH + H+ (R07618, EC 1.8.1.4). Catalysed by dihydrolipoyl dehydrogenase: BJP65_01130, BJP65_02840.
- Propanoate <=> Propanoyl phosphate. ATP + Propanoate <=> ADP + Propanoyl phosphate (R01353, EC 2.7.2.1). Catalysed by acetate kinase: BJP65_13520.
- beta-Alanine <=> 3-Oxopropanoate. beta-Alanine + 2-Oxoglutarate <=> 3-Oxopropanoate + L-Glutamate (R00908, EC 2.6.1.19). Catalysed by 4-aminobutyrate aminotransferase / (S)-3-amino-2-methylpropionate transaminase / 5-aminovalerate transaminase: BJP65_12860.
- Acetyl-CoA => Malonyl-CoA. ATP + Acetyl-CoA + HCO3- <=> ADP + Orthophosphate + Malonyl-CoA (R00742, EC 6.4.1.2). Catalysed by acetyl-CoA/propionyl-CoA/long-chain acyl-CoA carboxylase, biotin carboxylase, biotin carboxyl carrier protein: BJP65_04820.
- (S)-Methylmalonate semialdehyde => Propanoyl-CoA. (S)-Methylmalonate semialdehyde + CoA + NAD+ <=> Propanoyl-CoA + CO2 + NADH + H+ (R00935, EC 1.2.1.27). Catalysed by malonate-semialdehyde dehydrogenase (acetylating) / methylmalonate-semialdehyde dehydrogenase: BJP65_09480.
- Succinate <=> Succinyl-CoA. ATP + Succinate + CoA <=> ADP + Orthophosphate + Succinyl-CoA (R00405, EC 6.2.1.5). Catalysed by succinyl-CoA synthetase alpha subunit: BJP65_05350; succinyl-CoA synthetase beta subunit: BJP65_05355.
- 2-Hydroxybutanoic acid <=> 2-Oxobutanoate. 2-Hydroxybutanoic acid + NAD+ <=> 2-Oxobutanoate + NADH + H+ (R01000, EC 1.1.1.27). Catalysed by L-lactate dehydrogenase: BJP65_06960.

Modules complete in this genome
- Methylcitrate cycle (M00982)
